# Phenylalanine metabolism - Bacillus velezensis UCMB5036
KEGG pathway baml00360
Organism: Bacillus velezensis UCMB5036 (Prokaryotes > Bacteria > Bacilli > Bacillus)
Derived from the reference map by orthology, which does not show that the pathway is active here.
Class: Metabolism > Amino acid metabolism

[Reactions]
(3S)-3-Hydroxyadipyl-CoA => 3-Oxoadipyl-CoA. (3S)-3-Hydroxyadipyl-CoA + NAD+ <=> 3-Oxoadipyl-CoA + NADH + H+ (R06941, EC 1.1.1.157). Catalysed by 3-hydroxybutyryl-CoA dehydrogenase: mmgB (BAM5036_2167).
Phenylpyruvate <=> L-Phenylalanine. L-Phenylalanine + 2-Oxoglutarate <=> Phenylpyruvate + L-Glutamate (R00694, EC 2.6.1.1, 2.6.1.9). Catalysed by aspartate aminotransferase: aspB (BAM5036_1979); histidinol-phosphate aminotransferase: hisC (BAM5036_2005); aspartate aminotransferase: yhdR (BAM5036_0882).
D-Phenylalanine <=> Phenylpyruvate. D-Phenylalanine + 2-Oxoglutarate <=> Phenylpyruvate + D-Glutamate (R01582, EC 2.6.1.21). Catalysed by D-alanine transaminase: dat (BAM5036_0891).
